AGORA2 Fusobacterium nucleatum subsp animalis 21 1A: Aminobenzoate degradation
Organism: Fusobacterium nucleatum subsp animalis 21 1A
3 reactions and 4 genes.

reaction | equation | compartment | EC | gene rule | PMID
4 hydroxybenzoate carboxy lyase phenol forming | 4-hydroxybenzoate + proton <=> Carbon dioxide + Phenol | cytosol | - | HMPREF0404_RS01840 or WP_008795883.1 | -
4-Nitrophenyl phosphate phosphohydrolase | 4-nitrophenyl phosphate(2-) + Water => proton + hydrogenphosphate + 4-Hydroxynitrobenzene, p-Nitrophenol | cytosol | 3.1.3.1, 3.1.3.2, 3.1.3.41 | WP_008795407.1 | -
Dihydrophloroglucinol hydrolase | Dihydrophloroglucinol + Water <=> 3-Hydroxy-5-oxohexanoate + proton | cytosol | - | HMPREF0404_RS03825 | -

Genes: HMPREF0404_RS01840, WP_008795883.1, WP_008795407.1, HMPREF0404_RS03825